One subsystem of 155 (SBRG/bigg_models), a genome-scale metabolic model of Escherichia coli str. K-12 substr. MG1655: 15 reactions and 10 genes.

- 2 Undecaprenyl-diphospho-N-acetylmuramoyl-(N-acetylglucosamine)-L-ala-D-glu-meso-2,6-diaminopimeloyl-D-ala-D-ala [cytosol] => two linked disacharide pentapeptide murein units (uncrosslinked, middle of chain) [periplasm] + 2 Undecaprenyl diphosphate [cytosol] + 2 H+ [cytosol]. Murein polymerizing transglycosylase, encoded by (mrcA [b3396] and murJ [b1069]) or (mrcB [b0149] and murJ [b1069]) or (murJ [b1069] and pbpC [b2519]).
- two linked disacharide pentapeptide murein units (uncrosslinked, middle of chain) => D-Alanine + two disacharide linked murein units, pentapeptide crosslinked tetrapeptide (A2pm->D-ala) (middle of chain) in the periplasm. Murein crosslinking transpeptidase 1A:(A2pm->D-ala) (periplasm), encoded by ftsI [b0084] or mrdA [b0635] or mrcB [b0149] or mrcA [b3396].
- two disacharide linked murein units, pentapeptide crosslinked tetrapeptide (A2pm->D-ala) (middle of chain) + H2O => D-Alanine + two disacharide linked murein units, tetrapeptide corsslinked tetrapeptide (A2pm->D-ala) (middle of chain) in the periplasm. Murein D,D-carboxypeptidase (murein5px4p) (periplasm) (EC 3.4.16.4), encoded by dacA [b0632] or dacB [b3182] or dacC [b0839] or dacD [b2010].
- two disacharide linked murein units, pentapeptide crosslinked tetrapeptide (A2pm->D-ala) (middle of chain) + H2O => two disacharide linked murein units, tripeptide crosslinked tetrapeptide (A2pm->D-ala) (middle of chain) + D-Alanyl-D-alanine in the periplasm. Murein L,D-carboxypeptidase (murein5px4p) (periplasm) (EC 3.4.17.13), no gene assigned.
- two linked disacharide pentapeptide murein units (uncrosslinked, middle of chain) => D-Alanyl-D-alanine + two disacharide linked murein units, pentapeptide corsslinked tripeptide (A2pm->A2pm) (middle of chain) in the periplasm. Murein crosslinking transpeptidase 1B:(A2pm->A2pm) (periplasm), encoded by mrcB [b0149] or mrcA [b3396].
- two disacharide linked murein units, pentapeptide corsslinked tripeptide (A2pm->A2pm) (middle of chain) + H2O => D-Alanyl-D-alanine + two disacharide linked murein units, tripeptide crosslinked tripeptide (A2pm->A2pm) (middle of chain) in the periplasm. Murein L,D-carboxypeptidase (murein5px3p) (periplasm) (EC 3.4.17.13), no gene assigned.
- two linked disacharide pentapeptide murein units (uncrosslinked, middle of chain) + H2O => D-Alanine + two linked disacharide pentapeptide and tetrapeptide murein units (uncrosslinked, middle of chain) in the periplasm. Murein D,D-carboxypeptidase (murein5p5p) (periplasm) (EC 3.4.16.4), encoded by dacA [b0632] or dacB [b3182] or dacC [b0839] or dacD [b2010].
- two linked disacharide pentapeptide and tetrapeptide murein units (uncrosslinked, middle of chain) + H2O => two linked disacharide tetrapeptide murein units (uncrosslinked, middle of chain) + D-Alanine in the periplasm. Murein D,D-carboxypeptidase (murein5p4p) (periplasm) (EC 3.4.16.4), encoded by dacA [b0632] or dacB [b3182] or dacC [b0839] or dacD [b2010].
- two linked disacharide tetrapeptide murein units (uncrosslinked, middle of chain) + H2O => D-Alanine + two linked disacharide tetrapeptide and tripeptide murein units (uncrosslinked, middle of chain) in the periplasm. Murein L,D-carboxypeptidase (murein4p4p) (periplasm) (EC 3.4.17.13), no gene assigned.
- two linked disacharide tetrapeptide and tripeptide murein units (uncrosslinked, middle of chain) + H2O => two linked disacharide tripeptide murein units (uncrosslinked, middle of chain) + D-Alanine in the periplasm. Murein L,D-carboxypeptidase (murein4p3p) (periplasm) (EC 3.4.17.13), no gene assigned.
- two linked disacharide pentapeptide murein units (uncrosslinked, middle of chain) + H2O => two linked disacharide pentapeptide and tripeptide murein units (uncrosslinked, middle of chain) + D-Alanyl-D-alanine in the periplasm. Murein L,D-carboxypeptidase (murein5p5p) (periplasm) (EC 3.4.17.13), no gene assigned.
- two linked disacharide pentapeptide and tripeptide murein units (uncrosslinked, middle of chain) + H2O => D-Alanine + two linked disacharide tetrapeptide and tripeptide murein units (uncrosslinked, middle of chain) in the periplasm. Murein D,D-carboxypeptidase (murein5p3p) (periplasm) (EC 3.4.16.4), encoded by dacA [b0632] or dacB [b3182] or dacC [b0839] or dacD [b2010].
- two linked disacharide pentapeptide murein units (uncrosslinked, middle of chain) [periplasm] + Undecaprenyl-diphospho-N-acetylmuramoyl-(N-acetylglucosamine)-L-ala-D-glu-meso-2,6-diaminopimeloyl-D-ala-D-ala [cytosol] => H+ [cytosol] + three linked disacharide pentapeptide murein units (uncrosslinked, middle of chain) [periplasm] + Undecaprenyl diphosphate [cytosol]. Murein polymerizing transglycosylase 2 (three linked units), encoded by (mrcA [b3396] and murJ [b1069]) or (mrcB [b0149] and murJ [b1069]) or (murJ [b1069] and pbpC [b2519]).
- three linked disacharide pentapeptide murein units (uncrosslinked, middle of chain) => 2 D-Alanine + three disacharide linked murein units (pentapeptide crosslinked tetrapeptide (A2pm->D-ala) tetrapeptide corsslinked tetrapeptide (A2pm->D-ala)) (middle of chain) in the periplasm. Murein crosslinking transpeptidase 1A:(A2pm->D-ala) (periplasm), encoded by ftsI [b0084] or mrdA [b0635] or mrcA [b3396] or mrcB [b0149].
- H2O + three disacharide linked murein units (pentapeptide crosslinked tetrapeptide (A2pm->D-ala) tetrapeptide corsslinked tetrapeptide (A2pm->D-ala)) (middle of chain) => D-Alanine + three disacharide linked murein units (tetrapeptide crosslinked tetrapeptide (A2pm->D-ala) & tetrapeptide corsslinked tetrapeptide (A2pm->D-ala)) (middle of chain) in the periplasm. Murein D,D-carboxypeptidase (murein5px4px4p) (periplasm) (EC 3.4.16.4), encoded by dacA [b0632] or dacB [b3182] or dacC [b0839] or dacD [b2010].

Genes: ftsI, mrdA, mrcB, mrcA, dacA, dacB, dacC, dacD, murJ, pbpC

Subsystem: Murein Biosynthesis